naiveB_SpecificModel_IMAT (HelikarLab/COMO): Transport, extracellular (part 2 of 4)
Organism: Homo sapiens
567 reactions and 137 genes.

reaction | equation | compartment | EC | gene rule | PMID
r1733: Y+Lat2 Utilized Transport | Sodium [extracellular space] + L-Alanine [cytosol] + L-Methionine [extracellular space] => Sodium [cytosol] + L-Alanine [extracellular space] + L-Methionine [cytosol] | several | - | SLC7A6 | 14770309, 14770310
ALATHRNaEx: L-Alanine/L-Threonine Na-Dependent Exchange (Ala-L In) | Sodium [extracellular space] + L-Alanine [extracellular space] + L-Threonine [cytosol] => Sodium [cytosol] + L-Alanine [cytosol] + L-Threonine [extracellular space] | several | - | SLC1A4 or SLC1A5 | 14530974
r1748: Y+Lat2 Utilized Transport | Sodium [extracellular space] + L-Alanine [cytosol] + L-Tryptophan [extracellular space] => Sodium [cytosol] + L-Alanine [extracellular space] + L-Tryptophan [cytosol] | several | - | SLC7A6 | 14770309, 14770310
r1687: Y+Lat2 Utilized Transport | Sodium [extracellular space] + L-Alanine [extracellular space] + Glycine [cytosol] => Sodium [cytosol] + L-Alanine [cytosol] + Glycine [extracellular space] | several | - | SLC7A6 | 14770309, 14770310
r1763: Y+Lat2 Utilized Transport | Sodium [extracellular space] + L-Alanine [cytosol] + L-Phenylalanine [extracellular space] => Sodium [cytosol] + L-Alanine [extracellular space] + L-Phenylalanine [cytosol] | several | - | SLC7A6 | 14770309, 14770310
r1690: Y+Lat2 Utilized Transport | Sodium [extracellular space] + L-Alanine [extracellular space] + L-Methionine [cytosol] => Sodium [cytosol] + L-Alanine [cytosol] + L-Methionine [extracellular space] | several | - | SLC7A6 | 14770309, 14770310
r1778: Y+Lat2 Utilized Transport | Sodium [extracellular space] + L-Alanine [cytosol] + L-Tyrosine [extracellular space] => Sodium [cytosol] + L-Alanine [extracellular space] + L-Tyrosine [cytosol] | several | - | SLC7A6 | 14770309, 14770310
r1691: Y+Lat2 Utilized Transport | Sodium [extracellular space] + L-Alanine [extracellular space] + L-Tryptophan [cytosol] => Sodium [cytosol] + L-Alanine [cytosol] + L-Tryptophan [extracellular space] | several | - | SLC7A6 | 14770309, 14770310
r1808: Y+Lat2 Utilized Transport | Sodium [extracellular space] + L-Alanine [cytosol] + L-Leucine [extracellular space] => Sodium [cytosol] + L-Alanine [extracellular space] + L-Leucine [cytosol] | several | - | SLC7A6 | 14770309, 14770310
r1692: Y+Lat2 Utilized Transport | Sodium [extracellular space] + L-Alanine [extracellular space] + L-Phenylalanine [cytosol] => Sodium [cytosol] + L-Alanine [cytosol] + L-Phenylalanine [extracellular space] | several | - | SLC7A6 | 14770309, 14770310
r1823: Y+Lat2 Utilized Transport | Sodium [extracellular space] + L-Alanine [cytosol] + L-Proline [extracellular space] => Sodium [cytosol] + L-Alanine [extracellular space] + L-Proline [cytosol] | several | - | SLC7A6 | 14770309, 14770310
r1693: Y+Lat2 Utilized Transport | Sodium [extracellular space] + L-Alanine [extracellular space] + L-Tyrosine [cytosol] => Sodium [cytosol] + L-Alanine [cytosol] + L-Tyrosine [extracellular space] | several | - | SLC7A6 | 14770309, 14770310
r1853: Y+Lat2 Utilized Transport | Sodium [extracellular space] + L-Alanine [cytosol] + L-Valine [extracellular space] => Sodium [cytosol] + L-Alanine [extracellular space] + L-Valine [cytosol] | several | - | SLC7A6 | 14770309, 14770310
r1695: Y+Lat2 Utilized Transport | Sodium [extracellular space] + L-Alanine [extracellular space] + L-Leucine [cytosol] => Sodium [cytosol] + L-Alanine [cytosol] + L-Leucine [extracellular space] | several | - | SLC7A6 | 14770309, 14770310
r1883: Y+Lat2 Utilized Transport | Sodium [extracellular space] + L-Alanine [cytosol] + L-Homoserine [extracellular space] => Sodium [cytosol] + L-Alanine [extracellular space] + L-Homoserine [cytosol] | several | - | SLC7A6 | 14770309, 14770310
r1696: Y+Lat2 Utilized Transport | Sodium [extracellular space] + L-Alanine [extracellular space] + L-Proline [cytosol] => Sodium [cytosol] + L-Alanine [cytosol] + L-Proline [extracellular space] | several | - | SLC7A6 | 14770309, 14770310
r1898: Y+Lat2 Utilized Transport | Sodium [extracellular space] + L-Alanine [cytosol] + L-Isoleucine [extracellular space] => Sodium [cytosol] + L-Alanine [extracellular space] + L-Isoleucine [cytosol] | several | - | SLC7A6 | 14770309, 14770310
r1698: Y+Lat2 Utilized Transport | Sodium [extracellular space] + L-Alanine [extracellular space] + L-Valine [cytosol] => Sodium [cytosol] + L-Alanine [cytosol] + L-Valine [extracellular space] | several | - | SLC7A6 | 14770309, 14770310
ALAPAT4te: Transport of Alanine via Pat4 | L-Alanine [extracellular space] <=> L-Alanine [cytosol] | several | - | SLC36A4 | -
ALAt2r: L-Alanine Reversible Transport via Proton Symport | H+ [extracellular space] + L-Alanine [extracellular space] <=> H+ [cytosol] + L-Alanine [cytosol] | several | - | SLC36A2 or SLC36A1 | 11390972, 11959859
VALt4: L-Valine Transport in via Sodium Symport | Sodium [extracellular space] + L-Valine [extracellular space] => Sodium [cytosol] + L-Valine [cytosol] | several | - | SLC6A14 or (SLC6A19 and CLTRN) or (SLC6A19 and ACE2) | 11133652, 12719981
VALtec: L-Valine Transport via Diffusion (Extracellular to Cytosol) | L-Valine [extracellular space] <=> L-Valine [cytosol] | several | - | SLC43A1 or SLC43A2 | 12930836, 14624363, 15659399
r1683: Y+Lat2 Utilized Transport | Sodium [extracellular space] + Glycine [extracellular space] + L-Valine [cytosol] => Sodium [cytosol] + Glycine [cytosol] + L-Valine [extracellular space] | several | - | SLC7A6 | 14770309, 14770310
r1702: Y+Lat2 Utilized Transport | Sodium [extracellular space] + L-Glutamine [extracellular space] + Glycine [cytosol] => Sodium [cytosol] + L-Glutamine [cytosol] + Glycine [extracellular space] | several | - | SLC7A6 | 14770309, 14770310
CYSGLUexR: L-Cysteine/L-Glutamine Reversible Exchanger | L-Cysteine [extracellular space] + L-Glutamine [cytosol] <=> L-Cysteine [cytosol] + L-Glutamine [extracellular space] | several | - | (SLC3A2 and SLC7A10) or (SLC7A5 and SLC3A2) | 10734121, 10863037, 14770310
CYStec: Transport of L-Cysteine  via Diffusion | L-Cysteine [extracellular space] <=> L-Cysteine [cytosol] | several | - | SLC43A2 | 14624363, 15659399
SERCYSNaEx: L-Serine/L-Cysteine Na-Dependent Exchange (Ser-L In) | Sodium [extracellular space] + L-Cysteine [cytosol] + L-Serine [extracellular space] => Sodium [cytosol] + L-Cysteine [extracellular space] + L-Serine [cytosol] | several | - | SLC1A4 or SLC1A5 | 14530974
CYSSERNaEx: L-Serine/L-Cysteine Na-Dependent Exchange (Cys-L In) | Sodium [extracellular space] + L-Cysteine [extracellular space] + L-Serine [cytosol] => Sodium [cytosol] + L-Cysteine [cytosol] + L-Serine [extracellular space] | several | - | SLC1A4 or SLC1A5 | 14530974
THRCYSNaEx: L-Cysteine/L-Threonine Na-Dependent Exchange (Thr-L In) | Sodium [extracellular space] + L-Cysteine [cytosol] + L-Threonine [extracellular space] => Sodium [cytosol] + L-Cysteine [extracellular space] + L-Threonine [cytosol] | several | - | SLC1A4 or SLC1A5 | 14530974
CYSt4: Transport of L-Cysteine   via Sodium Symport, Reversible | Sodium [extracellular space] + L-Cysteine [extracellular space] => Sodium [cytosol] + L-Cysteine [cytosol] | several | - | SLC6A14 or SLC38A2 or (SLC6A19 and CLTRN) or (SLC6A19 and ACE2) | 11133652, 12719981
r1679: Y+Lat2 Utilized Transport | Sodium [extracellular space] + L-Cysteine [cytosol] + Glycine [extracellular space] => Sodium [cytosol] + L-Cysteine [extracellular space] + Glycine [cytosol] | several | - | SLC7A6 | 14770309, 14770310
CYSTHRNaEx: L-Cysteine/L-Threonine Na-Dependent Exchange (Cys-L In) | Sodium [extracellular space] + L-Cysteine [extracellular space] + L-Threonine [cytosol] => Sodium [cytosol] + L-Cysteine [cytosol] + L-Threonine [extracellular space] | several | - | SLC1A4 or SLC1A5 | 14530974
r1739: Y+Lat2 Utilized Transport | Sodium [extracellular space] + L-Cysteine [cytosol] + L-Methionine [extracellular space] => Sodium [cytosol] + L-Cysteine [extracellular space] + L-Methionine [cytosol] | several | - | SLC7A6 | 14770309, 14770310
r1792: Y+Lat2 Utilized Transport | Sodium [extracellular space] + L-Cysteine [extracellular space] + Glycine [cytosol] => Sodium [cytosol] + L-Cysteine [cytosol] + Glycine [extracellular space] | several | - | SLC7A6 | 14770309, 14770310
r1754: Y+Lat2 Utilized Transport | Sodium [extracellular space] + L-Cysteine [cytosol] + L-Tryptophan [extracellular space] => Sodium [cytosol] + L-Cysteine [extracellular space] + L-Tryptophan [cytosol] | several | - | SLC7A6 | 14770309, 14770310
r1796: Y+Lat2 Utilized Transport | Sodium [extracellular space] + L-Cysteine [extracellular space] + L-Methionine [cytosol] => Sodium [cytosol] + L-Cysteine [cytosol] + L-Methionine [extracellular space] | several | - | SLC7A6 | 14770309, 14770310
r1769: Y+Lat2 Utilized Transport | Sodium [extracellular space] + L-Cysteine [cytosol] + L-Phenylalanine [extracellular space] => Sodium [cytosol] + L-Cysteine [extracellular space] + L-Phenylalanine [cytosol] | several | - | SLC7A6 | 14770309, 14770310
r1797: Y+Lat2 Utilized Transport | Sodium [extracellular space] + L-Cysteine [extracellular space] + L-Tryptophan [cytosol] => Sodium [cytosol] + L-Cysteine [cytosol] + L-Tryptophan [extracellular space] | several | - | SLC7A6 | 14770309, 14770310
r1784: Y+Lat2 Utilized Transport | Sodium [extracellular space] + L-Cysteine [cytosol] + L-Tyrosine [extracellular space] => Sodium [cytosol] + L-Cysteine [extracellular space] + L-Tyrosine [cytosol] | several | - | SLC7A6 | 14770309, 14770310
r1798: Y+Lat2 Utilized Transport | Sodium [extracellular space] + L-Cysteine [extracellular space] + L-Phenylalanine [cytosol] => Sodium [cytosol] + L-Cysteine [cytosol] + L-Phenylalanine [extracellular space] | several | - | SLC7A6 | 14770309, 14770310
r1815: Y+Lat2 Utilized Transport | Sodium [extracellular space] + L-Cysteine [cytosol] + L-Leucine [extracellular space] => Sodium [cytosol] + L-Cysteine [extracellular space] + L-Leucine [cytosol] | several | - | SLC7A6 | 14770309, 14770310
r1799: Y+Lat2 Utilized Transport | Sodium [extracellular space] + L-Cysteine [extracellular space] + L-Tyrosine [cytosol] => Sodium [cytosol] + L-Cysteine [cytosol] + L-Tyrosine [extracellular space] | several | - | SLC7A6 | 14770309, 14770310
r1830: Y+Lat2 Utilized Transport | Sodium [extracellular space] + L-Cysteine [cytosol] + L-Proline [extracellular space] => Sodium [cytosol] + L-Cysteine [extracellular space] + L-Proline [cytosol] | several | - | SLC7A6 | 14770309, 14770310
r1800: Y+Lat2 Utilized Transport | Sodium [extracellular space] + L-Cysteine [extracellular space] + L-Leucine [cytosol] => Sodium [cytosol] + L-Cysteine [cytosol] + L-Leucine [extracellular space] | several | - | SLC7A6 | 14770309, 14770310
r1860: Y+Lat2 Utilized Transport | Sodium [extracellular space] + L-Cysteine [cytosol] + L-Valine [extracellular space] => Sodium [cytosol] + L-Cysteine [extracellular space] + L-Valine [cytosol] | several | - | SLC7A6 | 14770309, 14770310
r1801: Y+Lat2 Utilized Transport | Sodium [extracellular space] + L-Cysteine [extracellular space] + L-Proline [cytosol] => Sodium [cytosol] + L-Cysteine [cytosol] + L-Proline [extracellular space] | several | - | SLC7A6 | 14770309, 14770310
r1890: Y+Lat2 Utilized Transport | Sodium [extracellular space] + L-Cysteine [cytosol] + L-Homoserine [extracellular space] => Sodium [cytosol] + L-Cysteine [extracellular space] + L-Homoserine [cytosol] | several | - | SLC7A6 | 14770309, 14770310
r1803: Y+Lat2 Utilized Transport | Sodium [extracellular space] + L-Cysteine [extracellular space] + L-Valine [cytosol] => Sodium [cytosol] + L-Cysteine [cytosol] + L-Valine [extracellular space] | several | - | SLC7A6 | 14770309, 14770310
r1905: Y+Lat2 Utilized Transport | Sodium [extracellular space] + L-Cysteine [cytosol] + L-Isoleucine [extracellular space] => Sodium [cytosol] + L-Cysteine [extracellular space] + L-Isoleucine [cytosol] | several | - | SLC7A6 | 14770309, 14770310
r1805: Y+Lat2 Utilized Transport | Sodium [extracellular space] + L-Cysteine [extracellular space] + L-Homoserine [cytosol] => Sodium [cytosol] + L-Cysteine [cytosol] + L-Homoserine [extracellular space] | several | - | SLC7A6 | 14770309, 14770310
CYSSNAT5tc: Transport of L-Cysteine with Symport of Sodium And Antiport of Proton by Snat5 Transporter | H+ [cytosol] + Sodium [extracellular space] + L-Cysteine [extracellular space] <=> H+ [extracellular space] + Sodium [cytosol] + L-Cysteine [cytosol] | several | - | SLC38A5 | 12845534, 18195088
HOMt4: L-Homoserine via Sodium Symport | Sodium [extracellular space] + L-Homoserine [extracellular space] => Sodium [cytosol] + L-Homoserine [cytosol] | several | - | SLC7A1 or SLC7A3 or SLC7A2 | 11591158, 11891586, 12049641, 1348489, 14770310, 7534987, 8954799
r1685: Y+Lat2 Utilized Transport | Sodium [extracellular space] + Glycine [extracellular space] + L-Homoserine [cytosol] => Sodium [cytosol] + Glycine [cytosol] + L-Homoserine [extracellular space] | several | - | SLC7A6 | 14770309, 14770310
r1717: Y+Lat2 Utilized Transport | Sodium [extracellular space] + Glycine [cytosol] + L-Serine [extracellular space] => Sodium [cytosol] + Glycine [extracellular space] + L-Serine [cytosol] | several | - | SLC7A6 | 14770309, 14770310
GLYt4: Transport of Glycine  via Sodium Symport | Sodium [extracellular space] + Glycine [extracellular space] => Sodium [cytosol] + Glycine [cytosol] | several | - | SLC38A1 or SLC6A14 or SLC38A2 or SLC38A4 or (SLC6A19 and CLTRN) or (SLC6A19 and ACE2) | 10747860, 10891391, 10930503, 11325958, 11342143, 11414754
r1732: Y+Lat2 Utilized Transport | Sodium [extracellular space] + Glycine [cytosol] + L-Methionine [extracellular space] => Sodium [cytosol] + Glycine [extracellular space] + L-Methionine [cytosol] | several | - | SLC7A6 | 14770309, 14770310
r1673: Y+Lat2 Utilized Transport | Sodium [extracellular space] + L-Glutamine [cytosol] + Glycine [extracellular space] => Sodium [cytosol] + L-Glutamine [extracellular space] + Glycine [cytosol] | several | - | SLC7A6 | 14770309, 14770310
GLNtN1: Glutamine Transport (Na, H Coupled) | H+ [cytosol] + 2 Sodium [extracellular space] + L-Glutamine [extracellular space] <=> H+ [extracellular space] + 2 Sodium [cytosol] + L-Glutamine [cytosol] | several | - | SLC38A5 or SLC38A3 | 10823827, 12845534
r1734: Y+Lat2 Utilized Transport | Sodium [extracellular space] + L-Glutamine [cytosol] + L-Methionine [extracellular space] => Sodium [cytosol] + L-Glutamine [extracellular space] + L-Methionine [cytosol] | several | - | SLC7A6 | 14770309, 14770310
r1705: Y+Lat2 Utilized Transport | Sodium [extracellular space] + L-Glutamine [extracellular space] + L-Methionine [cytosol] => Sodium [cytosol] + L-Glutamine [cytosol] + L-Methionine [extracellular space] | several | - | SLC7A6 | 14770309, 14770310
r1749: Y+Lat2 Utilized Transport | Sodium [extracellular space] + L-Glutamine [cytosol] + L-Tryptophan [extracellular space] => Sodium [cytosol] + L-Glutamine [extracellular space] + L-Tryptophan [cytosol] | several | - | SLC7A6 | 14770309, 14770310
r1706: Y+Lat2 Utilized Transport | Sodium [extracellular space] + L-Glutamine [extracellular space] + L-Tryptophan [cytosol] => Sodium [cytosol] + L-Glutamine [cytosol] + L-Tryptophan [extracellular space] | several | - | SLC7A6 | 14770309, 14770310
r1764: Y+Lat2 Utilized Transport | Sodium [extracellular space] + L-Glutamine [cytosol] + L-Phenylalanine [extracellular space] => Sodium [cytosol] + L-Glutamine [extracellular space] + L-Phenylalanine [cytosol] | several | - | SLC7A6 | 14770309, 14770310
r1707: Y+Lat2 Utilized Transport | Sodium [extracellular space] + L-Glutamine [extracellular space] + L-Phenylalanine [cytosol] => Sodium [cytosol] + L-Glutamine [cytosol] + L-Phenylalanine [extracellular space] | several | - | SLC7A6 | 14770309, 14770310
r1779: Y+Lat2 Utilized Transport | Sodium [extracellular space] + L-Glutamine [cytosol] + L-Tyrosine [extracellular space] => Sodium [cytosol] + L-Glutamine [extracellular space] + L-Tyrosine [cytosol] | several | - | SLC7A6 | 14770309, 14770310
r1708: Y+Lat2 Utilized Transport | Sodium [extracellular space] + L-Glutamine [extracellular space] + L-Tyrosine [cytosol] => Sodium [cytosol] + L-Glutamine [cytosol] + L-Tyrosine [extracellular space] | several | - | SLC7A6 | 14770309, 14770310
r1809: Y+Lat2 Utilized Transport | Sodium [extracellular space] + L-Glutamine [cytosol] + L-Leucine [extracellular space] => Sodium [cytosol] + L-Glutamine [extracellular space] + L-Leucine [cytosol] | several | - | SLC7A6 | 14770309, 14770310
r1710: Y+Lat2 Utilized Transport | Sodium [extracellular space] + L-Glutamine [extracellular space] + L-Leucine [cytosol] => Sodium [cytosol] + L-Glutamine [cytosol] + L-Leucine [extracellular space] | several | - | SLC7A6 | 14770309, 14770310
r1824: Y+Lat2 Utilized Transport | Sodium [extracellular space] + L-Glutamine [cytosol] + L-Proline [extracellular space] => Sodium [cytosol] + L-Glutamine [extracellular space] + L-Proline [cytosol] | several | - | SLC7A6 | 14770309, 14770310
r1711: Y+Lat2 Utilized Transport | Sodium [extracellular space] + L-Glutamine [extracellular space] + L-Proline [cytosol] => Sodium [cytosol] + L-Glutamine [cytosol] + L-Proline [extracellular space] | several | - | SLC7A6 | 14770309, 14770310
r1854: Y+Lat2 Utilized Transport | Sodium [extracellular space] + L-Glutamine [cytosol] + L-Valine [extracellular space] => Sodium [cytosol] + L-Glutamine [extracellular space] + L-Valine [cytosol] | several | - | SLC7A6 | 14770309, 14770310
r1713: Y+Lat2 Utilized Transport | Sodium [extracellular space] + L-Glutamine [extracellular space] + L-Valine [cytosol] => Sodium [cytosol] + L-Glutamine [cytosol] + L-Valine [extracellular space] | several | - | SLC7A6 | 14770309, 14770310
r1884: Y+Lat2 Utilized Transport | Sodium [extracellular space] + L-Glutamine [cytosol] + L-Homoserine [extracellular space] => Sodium [cytosol] + L-Glutamine [extracellular space] + L-Homoserine [cytosol] | several | - | SLC7A6 | 14770309, 14770310
r1715: Y+Lat2 Utilized Transport | Sodium [extracellular space] + L-Glutamine [extracellular space] + L-Homoserine [cytosol] => Sodium [cytosol] + L-Glutamine [cytosol] + L-Homoserine [extracellular space] | several | - | SLC7A6 | 14770309, 14770310
r1899: Y+Lat2 Utilized Transport | Sodium [extracellular space] + L-Glutamine [cytosol] + L-Isoleucine [extracellular space] => Sodium [cytosol] + L-Glutamine [extracellular space] + L-Isoleucine [cytosol] | several | - | SLC7A6 | 14770309, 14770310
r1716: Y+Lat2 Utilized Transport | Sodium [extracellular space] + L-Glutamine [extracellular space] + L-Isoleucine [cytosol] => Sodium [cytosol] + L-Glutamine [cytosol] + L-Isoleucine [extracellular space] | several | - | SLC7A6 | 14770309, 14770310
ILEt4: Transport of L-Isoleucine  via Sodium Symport | Sodium [extracellular space] + L-Isoleucine [extracellular space] => Sodium [cytosol] + L-Isoleucine [cytosol] | several | - | SLC6A14 or (SLC6A19 and CLTRN) or (SLC6A19 and ACE2) | 11133652, 12719981
ILEtec: Transport of L-Isoleucine  via Diffusion | L-Isoleucine [extracellular space] <=> L-Isoleucine [cytosol] | several | - | SLC43A1 or SLC43A2 | 12930836, 14624363, 15659399
r1686: Y+Lat2 Utilized Transport | Sodium [extracellular space] + Glycine [extracellular space] + L-Isoleucine [cytosol] => Sodium [cytosol] + Glycine [cytosol] + L-Isoleucine [extracellular space] | several | - | SLC7A6 | 14770309, 14770310
r1747: Y+Lat2 Utilized Transport | Sodium [extracellular space] + Glycine [cytosol] + L-Tryptophan [extracellular space] => Sodium [cytosol] + Glycine [extracellular space] + L-Tryptophan [cytosol] | several | - | SLC7A6 | 14770309, 14770310
r1674: Y+Lat2 Utilized Transport | Sodium [extracellular space] + Glycine [extracellular space] + L-Serine [cytosol] => Sodium [cytosol] + Glycine [cytosol] + L-Serine [extracellular space] | several | - | SLC7A6 | 14770309, 14770310
r1762: Y+Lat2 Utilized Transport | Sodium [extracellular space] + Glycine [cytosol] + L-Phenylalanine [extracellular space] => Sodium [cytosol] + Glycine [extracellular space] + L-Phenylalanine [cytosol] | several | - | SLC7A6 | 14770309, 14770310
r1675: Y+Lat2 Utilized Transport | Sodium [extracellular space] + Glycine [extracellular space] + L-Methionine [cytosol] => Sodium [cytosol] + Glycine [cytosol] + L-Methionine [extracellular space] | several | - | SLC7A6 | 14770309, 14770310
r1777: Y+Lat2 Utilized Transport | Sodium [extracellular space] + Glycine [cytosol] + L-Tyrosine [extracellular space] => Sodium [cytosol] + Glycine [extracellular space] + L-Tyrosine [cytosol] | several | - | SLC7A6 | 14770309, 14770310
r1676: Y+Lat2 Utilized Transport | Sodium [extracellular space] + Glycine [extracellular space] + L-Tryptophan [cytosol] => Sodium [cytosol] + Glycine [cytosol] + L-Tryptophan [extracellular space] | several | - | SLC7A6 | 14770309, 14770310
r1807: Y+Lat2 Utilized Transport | Sodium [extracellular space] + Glycine [cytosol] + L-Leucine [extracellular space] => Sodium [cytosol] + Glycine [extracellular space] + L-Leucine [cytosol] | several | - | SLC7A6 | 14770309, 14770310
r1678: Y+Lat2 Utilized Transport | Sodium [extracellular space] + Glycine [extracellular space] + L-Tyrosine [cytosol] => Sodium [cytosol] + Glycine [cytosol] + L-Tyrosine [extracellular space] | several | - | SLC7A6 | 14770309, 14770310
r1822: Y+Lat2 Utilized Transport | Sodium [extracellular space] + Glycine [cytosol] + L-Proline [extracellular space] => Sodium [cytosol] + Glycine [extracellular space] + L-Proline [cytosol] | several | - | SLC7A6 | 14770309, 14770310
r1680: Y+Lat2 Utilized Transport | Sodium [extracellular space] + Glycine [extracellular space] + L-Leucine [cytosol] => Sodium [cytosol] + Glycine [cytosol] + L-Leucine [extracellular space] | several | - | SLC7A6 | 14770309, 14770310
r1837: Y+Lat2 Utilized Transport | Sodium [extracellular space] + L-Asparagine [extracellular space] + Glycine [cytosol] => Sodium [cytosol] + L-Asparagine [cytosol] + Glycine [extracellular space] | several | - | SLC7A6 | 14770309, 14770310
ASNtN1: Asparagine Transport (Na, H Coupled) | H+ [cytosol] + 2 Sodium [extracellular space] + L-Asparagine [extracellular space] <=> H+ [extracellular space] + 2 Sodium [cytosol] + L-Asparagine [cytosol] | several | - | SLC38A5 or SLC38A3 | 10823827, 12845534
r1682: Y+Lat2 Utilized Transport | Sodium [extracellular space] + L-Asparagine [cytosol] + Glycine [extracellular space] => Sodium [cytosol] + L-Asparagine [extracellular space] + Glycine [cytosol] | several | - | SLC7A6 | 14770309, 14770310
ASNt4: L-Asparagine Transport in via Sodium Symport | Sodium [extracellular space] + L-Asparagine [extracellular space] => Sodium [cytosol] + L-Asparagine [cytosol] | several | - | SLC38A1 or SLC6A14 or SLC38A2 or SLC38A4 or (SLC6A19 and CLTRN) or (SLC6A19 and ACE2) | 10747860, 10891391, 10930503, 11325958, 11342143, 11414754
r1742: Y+Lat2 Utilized Transport | Sodium [extracellular space] + L-Asparagine [cytosol] + L-Methionine [extracellular space] => Sodium [cytosol] + L-Asparagine [extracellular space] + L-Methionine [cytosol] | several | - | SLC7A6 | 14770309, 14770310
r1841: Y+Lat2 Utilized Transport | Sodium [extracellular space] + L-Asparagine [extracellular space] + L-Methionine [cytosol] => Sodium [cytosol] + L-Asparagine [cytosol] + L-Methionine [extracellular space] | several | - | SLC7A6 | 14770309, 14770310
r1757: Y+Lat2 Utilized Transport | Sodium [extracellular space] + L-Asparagine [cytosol] + L-Tryptophan [extracellular space] => Sodium [cytosol] + L-Asparagine [extracellular space] + L-Tryptophan [cytosol] | several | - | SLC7A6 | 14770309, 14770310
r1842: Y+Lat2 Utilized Transport | Sodium [extracellular space] + L-Asparagine [extracellular space] + L-Tryptophan [cytosol] => Sodium [cytosol] + L-Asparagine [cytosol] + L-Tryptophan [extracellular space] | several | - | SLC7A6 | 14770309, 14770310
r1772: Y+Lat2 Utilized Transport | Sodium [extracellular space] + L-Asparagine [cytosol] + L-Phenylalanine [extracellular space] => Sodium [cytosol] + L-Asparagine [extracellular space] + L-Phenylalanine [cytosol] | several | - | SLC7A6 | 14770309, 14770310
r1843: Y+Lat2 Utilized Transport | Sodium [extracellular space] + L-Asparagine [extracellular space] + L-Phenylalanine [cytosol] => Sodium [cytosol] + L-Asparagine [cytosol] + L-Phenylalanine [extracellular space] | several | - | SLC7A6 | 14770309, 14770310
r1787: Y+Lat2 Utilized Transport | Sodium [extracellular space] + L-Asparagine [cytosol] + L-Tyrosine [extracellular space] => Sodium [cytosol] + L-Asparagine [extracellular space] + L-Tyrosine [cytosol] | several | - | SLC7A6 | 14770309, 14770310
r1844: Y+Lat2 Utilized Transport | Sodium [extracellular space] + L-Asparagine [extracellular space] + L-Tyrosine [cytosol] => Sodium [cytosol] + L-Asparagine [cytosol] + L-Tyrosine [extracellular space] | several | - | SLC7A6 | 14770309, 14770310
r1817: Y+Lat2 Utilized Transport | Sodium [extracellular space] + L-Asparagine [cytosol] + L-Leucine [extracellular space] => Sodium [cytosol] + L-Asparagine [extracellular space] + L-Leucine [cytosol] | several | - | SLC7A6 | 14770309, 14770310
r1846: Y+Lat2 Utilized Transport | Sodium [extracellular space] + L-Asparagine [extracellular space] + L-Leucine [cytosol] => Sodium [cytosol] + L-Asparagine [cytosol] + L-Leucine [extracellular space] | several | - | SLC7A6 | 14770309, 14770310
r1832: Y+Lat2 Utilized Transport | Sodium [extracellular space] + L-Asparagine [cytosol] + L-Proline [extracellular space] => Sodium [cytosol] + L-Asparagine [extracellular space] + L-Proline [cytosol] | several | - | SLC7A6 | 14770309, 14770310
r1847: Y+Lat2 Utilized Transport | Sodium [extracellular space] + L-Asparagine [extracellular space] + L-Proline [cytosol] => Sodium [cytosol] + L-Asparagine [cytosol] + L-Proline [extracellular space] | several | - | SLC7A6 | 14770309, 14770310
r1863: Y+Lat2 Utilized Transport | Sodium [extracellular space] + L-Asparagine [cytosol] + L-Valine [extracellular space] => Sodium [cytosol] + L-Asparagine [extracellular space] + L-Valine [cytosol] | several | - | SLC7A6 | 14770309, 14770310
r1848: Y+Lat2 Utilized Transport | Sodium [extracellular space] + L-Asparagine [extracellular space] + L-Valine [cytosol] => Sodium [cytosol] + L-Asparagine [cytosol] + L-Valine [extracellular space] | several | - | SLC7A6 | 14770309, 14770310
r1893: Y+Lat2 Utilized Transport | Sodium [extracellular space] + L-Asparagine [cytosol] + L-Homoserine [extracellular space] => Sodium [cytosol] + L-Asparagine [extracellular space] + L-Homoserine [cytosol] | several | - | SLC7A6 | 14770309, 14770310
r1850: Y+Lat2 Utilized Transport | Sodium [extracellular space] + L-Asparagine [extracellular space] + L-Homoserine [cytosol] => Sodium [cytosol] + L-Asparagine [cytosol] + L-Homoserine [extracellular space] | several | - | SLC7A6 | 14770309, 14770310
r1908: Y+Lat2 Utilized Transport | Sodium [extracellular space] + L-Asparagine [cytosol] + L-Isoleucine [extracellular space] => Sodium [cytosol] + L-Asparagine [extracellular space] + L-Isoleucine [cytosol] | several | - | SLC7A6 | 14770309, 14770310
r1851: Y+Lat2 Utilized Transport | Sodium [extracellular space] + L-Asparagine [extracellular space] + L-Isoleucine [cytosol] => Sodium [cytosol] + L-Asparagine [cytosol] + L-Isoleucine [extracellular space] | several | - | SLC7A6 | 14770309, 14770310
r1897: Y+Lat2 Utilized Transport | Sodium [extracellular space] + Glycine [cytosol] + L-Isoleucine [extracellular space] => Sodium [cytosol] + Glycine [extracellular space] + L-Isoleucine [cytosol] | several | - | SLC7A6 | 14770309, 14770310
r1681: Y+Lat2 Utilized Transport | Sodium [extracellular space] + Glycine [extracellular space] + L-Proline [cytosol] => Sodium [cytosol] + Glycine [cytosol] + L-Proline [extracellular space] | several | - | SLC7A6 | 14770309, 14770310
r1852: Y+Lat2 Utilized Transport | Sodium [extracellular space] + Glycine [cytosol] + L-Valine [extracellular space] => Sodium [cytosol] + Glycine [extracellular space] + L-Valine [cytosol] | several | - | SLC7A6 | 14770309, 14770310
r1684: Y+Lat2 Utilized Transport | Sodium [extracellular space] + Glycine [extracellular space] + L-Threonine [cytosol] => Sodium [cytosol] + Glycine [cytosol] + L-Threonine [extracellular space] | several | - | SLC7A6 | 14770309, 14770310
r1867: Y+Lat2 Utilized Transport | Sodium [extracellular space] + Glycine [cytosol] + L-Threonine [extracellular space] => Sodium [cytosol] + Glycine [extracellular space] + L-Threonine [cytosol] | several | - | SLC7A6 | 14770309, 14770310
r1912: Y+Lat2 Utilized Transport | Sodium [extracellular space] + Glycine [extracellular space] + L-Lysine [cytosol] => Sodium [cytosol] + Glycine [cytosol] + L-Lysine [extracellular space] | several | - | SLC7A6 | 14770309, 14770310
r1882: Y+Lat2 Utilized Transport | Sodium [extracellular space] + Glycine [cytosol] + L-Homoserine [extracellular space] => Sodium [cytosol] + Glycine [extracellular space] + L-Homoserine [cytosol] | several | - | SLC7A6 | 14770309, 14770310
r1913: Y+Lat2 Utilized Transport | Sodium [extracellular space] + Glycine [extracellular space] + L-Arginine [cytosol] => Sodium [cytosol] + Glycine [cytosol] + L-Arginine [extracellular space] | several | - | SLC7A6 | 14770309, 14770310
ARGLYSex: Arginine/Lysine Exchanger (Arg In) | L-Lysine [cytosol] + L-Arginine [extracellular space] => L-Lysine [extracellular space] + L-Arginine [cytosol] | several | - | SLC7A6 and SLC3A2 | 14770310
r1668: Y+Lat2 Utilized Transport | L-Arginine [extracellular space] + L-Histidine [cytosol] <=> L-Arginine [cytosol] + L-Histidine [extracellular space] | several | - | SLC7A6 | 14770309, 14770310
r1669: Y+Lat2 Utilized Transport | L-Arginine [extracellular space] + L-Citrulline [cytosol] <=> L-Arginine [cytosol] + L-Citrulline [extracellular space] | several | - | SLC7A6 | 14770309, 14770310
r1918: Y+Lat2 Utilized Transport | Sodium [extracellular space] + L-Alanine [extracellular space] + L-Arginine [cytosol] => Sodium [cytosol] + L-Alanine [cytosol] + L-Arginine [extracellular space] | several | - | SLC7A6 | 14770309, 14770310
ARGtD: L-Arginine Transport via Diffusion | L-Arginine [extracellular space] <=> L-Arginine [cytosol] | several | - | SLC7A1 or SLC7A2 or SLC7A3 | 21749716
r1923: Y+Lat2 Utilized Transport | Sodium [extracellular space] + L-Glutamine [extracellular space] + L-Arginine [cytosol] => Sodium [cytosol] + L-Glutamine [cytosol] + L-Arginine [extracellular space] | several | - | SLC7A6 | 14770309, 14770310
r1667: Y+Lat2 Utilized Transport | Ornithine [cytosol] + L-Arginine [extracellular space] <=> L-Arginine [cytosol] + Ornithine [extracellular space] | several | - | SLC7A6 | 14770309, 14770310
r1928: Y+Lat2 Utilized Transport | Sodium [extracellular space] + L-Serine [extracellular space] + L-Arginine [cytosol] => Sodium [cytosol] + L-Serine [cytosol] + L-Arginine [extracellular space] | several | - | SLC7A6 | 14770309, 14770310
PTRCARGte: Putrescine Export via Putrescine/Arginine Exchanger | L-Arginine [extracellular space] + Putrescine [cytosol] => L-Arginine [cytosol] + Putrescine [extracellular space] | several | 3.6.3.44 | SLC3A2 and SLC7A7 | -
r1933: Y+Lat2 Utilized Transport | Sodium [extracellular space] + L-Arginine [cytosol] + L-Methionine [extracellular space] => Sodium [cytosol] + L-Arginine [extracellular space] + L-Methionine [cytosol] | several | - | SLC7A6 | 14770309, 14770310
METtec: L-Methionine Transport via Diffusion (Extracellular to Cytosol) | L-Methionine [extracellular space] <=> L-Methionine [cytosol] | several | - | SLC43A1 or SLC43A2 | 12930836, 14624363, 15659399
r1720: Y+Lat2 Utilized Transport | Sodium [extracellular space] + L-Serine [extracellular space] + L-Methionine [cytosol] => Sodium [cytosol] + L-Serine [cytosol] + L-Methionine [extracellular space] | several | - | SLC7A6 | 14770309, 14770310
METt4: L-Methionine Transport in via Sodium Symport | Sodium [extracellular space] + L-Methionine [extracellular space] => Sodium [cytosol] + L-Methionine [cytosol] | several | - | SLC38A1 or SLC6A14 or SLC38A2 or SLC22A5 or (SLC6A19 and CLTRN) or (SLC6A19 and ACE2) | 10747860, 10891391, 10930503, 11325958
r1751: Y+Lat2 Utilized Transport | Sodium [extracellular space] + L-Methionine [cytosol] + L-Tryptophan [extracellular space] => Sodium [cytosol] + L-Tryptophan [cytosol] + L-Methionine [extracellular space] | several | - | SLC7A6 | 14770309, 14770310
r1735: Y+Lat2 Utilized Transport | Sodium [extracellular space] + L-Serine [cytosol] + L-Methionine [extracellular space] => Sodium [cytosol] + L-Serine [extracellular space] + L-Methionine [cytosol] | several | - | SLC7A6 | 14770309, 14770310
r1766: Y+Lat2 Utilized Transport | Sodium [extracellular space] + L-Methionine [cytosol] + L-Phenylalanine [extracellular space] => Sodium [cytosol] + L-Methionine [extracellular space] + L-Phenylalanine [cytosol] | several | - | SLC7A6 | 14770309, 14770310